A KEGG organism pathway
Organism: Pseudoalteromonas sp. PS1M3 (Prokaryotes > Bacteria > other Gammaproteobacteria > Pseudoalteromonas)
The steps and any description are KEGG's general ones. This genome's genes are matched to them by orthology.
Only part of this genome's gene assignments is listed here.

## Reactions
* Phenol => 4-Hydroxybenzoate. 4-Hydroxybenzoate <=> Phenol + CO2 (R01238, EC 4.1.1.61). Catalysed by flavin prenyltransferase: ubiX (PS1M3_06690).

This pathway is Aminobenzoate degradation - Pseudoalteromonas sp. PS1M3.
KEGG pathway psps00627
Class: Metabolism > Xenobiotics biodegradation and metabolism
